One subsystem of Methylacidiphylum fumariolicum Pic - GEMv1.0.2 (cristalzucsd/Methylacidiphilum_fumariolicum), a genome-scale metabolic model of an organism or community that the file does not name: 5 reactions and 6 genes.
The model file names no subsystems; reactions are grouped by the subsystem or pathway that their identifiers have in BiGG, VMH, KEGG or MetaCyc, so a group may be only a fragment of its pathway.

reaction | equation | compartment | EC | gene rule | PMID
Phosphoenolpyruvate carboxykinase | ATP + oxaloacetate → ADP + CO2 + phosphoenolpyruvate | cytosol | 4.1.1.49 | pckA [KZZ20_RS02675] | -
Isocitrate lyase | D-threo-isocitrate → glyoxylate + succinate | cytosol | 4.1.3.1 | aceA [KZZ20_RS02660] | -
Malate synthase | acetyl-CoA + glyoxylate + H2O → coenzyme A + (S)-malate + H+ | cytosol | 2.3.3.9 | KZZ20_RS02655 | -
Inorganic diphosphatase | diphosphate + H2O → H+ + 2 phosphate | cytosol | 3.6.1.1 | KZZ20_RS05860 or KZZ20_RS00430 | -
Phosphoenolpyruvate carboxylase | H+ + (R)-4'-phosphopantothenoyl-L-cysteine → CO2 + 4'-phosphopantetheine | cytosol | 4.1.1.36 | KZZ20_RS04210 | -

Subsystem: Anaplerotic Reactions